# Cardiolipin Biosynthesis CL(i-14:0/i-14:0/i-19:0/i-21:0) (SMP0062540, PW063492)

Organism: Homo sapiens
Category: Disease

## Summary
Cardiolipin (CL) is an important component of the inner mitochondrial membrane where it constitutes about 20% of the total lipid composition. It is essential for the optimal function of numerous enzymes that are involved in mitochondrial energy metabolism. (Wikipedia) Cardiolipin biosynthesis occurs mainly in the mitochondria, but there also exists an alternative synthesis route for CDP-diacylglycerol that takes place in the endoplasmic reticulum. This second route may supplement this pathway. All membrane-localized enzymes are coloured dark green in the image. First, dihydroxyacetone phosphate (or glycerone phosphate) from glycolysis is used by the cytosolic enzyme glycerol-3-phosphate dehydrogenase [NAD(+)] to synthesize sn-glycerol 3-phosphate. Second, the mitochondrial outer membrane enzyme glycerol-3-phosphate acyltransferase esterifies an acyl-group to the sn-1 position of sn-glycerol 3-phosphate to form 1-acyl-sn-glycerol 3-phosphate (lysophosphatidic acid or LPA). Third, the enzyme 1-acyl-sn-glycerol-3-phosphate acyltransferase converts LPA into phosphatidic acid (PA or 1,2-diacyl-sn-glycerol 3-phosphate) by esterifying an acyl-group to the sn-2 position of the glycerol backbone. PA is then transferred to the inner mitochondrial membrane to continue cardiolipin synthesis. Fourth, magnesium-dependent phosphatidate cytidylyltransferase catalyzes the conversion of PA into CDP-diacylglycerol. Fifth, CDP-diacylglycerol--glycerol-3-phosphate 3-phosphatidyltransferase synthesizes phosphatidylglycerophosphate (PGP). Sixth, phosphatidylglycerophosphatase and protein-tyrosine phosphatase dephosphorylates PGP to form phosphatidylglycerol (PG). Last, cardiolipin synthase catalyzes the synthesis of cardiolipin by transferring a phosphatidyl group from a second CDP-diacylglycerol to PG. It requires a divalent metal cation cofactor. Newly synthesized cardiolipins undergo remodeling, a process carried out by the enzyme tafazzin. A mutated tafazzin gene disrupts this post-synthetic remodeling and causes Barth syndrome (BTHS), an X-linked human disease (PMID: 16973164). BTHS patients seem to lack acyl specificity and consequently, many potential cardiolipin species can exist (PMID: 16226238).

## Reactions
1. NADH + Dihydroxyacetone phosphate + Hydrogen Ion => NAD + Glycerol 3-phosphate; catalyst: Glycerol-3-phosphate dehydrogenase [NAD(+)], cytoplasmic (GPD1)
2. Isotetradecanoyl-CoA + Glycerol 3-phosphate => Coenzyme A + LPA(i-14:0/0:0); catalyst: Glycerol-3-phosphate acyltransferase 1, mitochondrial (GPAM)
3. LPA(i-14:0/0:0) + Isotetradecanoyl-CoA => Coenzyme A + PA(i-14:0/i-14:0); catalyst: 1-acyl-sn-glycerol-3-phosphate acyltransferase epsilon (AGPAT5)
4. PA(i-14:0/i-14:0) + Cytidine triphosphate => CDP-DG(i-14:0/i-14:0) + Pyrophosphate; catalyst: Phosphatidate cytidylyltransferase 2 (CDS2); EC 2.7.7.41
5. CDP-DG(i-14:0/i-14:0) + Glycerol 3-phosphate => Cytidine monophosphate + PGP(i-14:0/i-14:0); catalyst: CDP-diacylglycerol--glycerol-3-phosphate 3-phosphatidyltransferase, mitochondrial (PGS1); EC 2.7.8.5
6. PGP(i-14:0/i-14:0) + Water => PG(i-14:0/i-14:0) + Phosphate; catalyst: Phosphatidylglycerophosphatase and protein-tyrosine phosphatase 1 (PTPMT1)
7. PG(i-14:0/i-14:0) + CDP-DG(i-19:0/i-21:0) => Cytidine monophosphate + CL(i-14:0/i-14:0/i-19:0/i-21:0); catalyst: Cardiolipin synthase (CRLS1)

## Linked pathways
Glycolysis via Dihydroxyacetone phosphate

## Proteins
Phosphatidate cytidylyltransferase 2 (CDS2, O95674); Cardiolipin synthase (CRLS1, Q9UJA2); CDP-diacylglycerol--glycerol-3-phosphate 3-phosphatidyltransferase, mitochondrial (PGS1, Q32NB8); Glycerol-3-phosphate acyltransferase 1, mitochondrial (GPAM, Q9HCL2); Glycerol-3-phosphate dehydrogenase [NAD(+)], cytoplasmic (GPD1, P21695); Phosphatidylglycerophosphatase and protein-tyrosine phosphatase 1 (PTPMT1, Q8WUK0); 1-acyl-sn-glycerol-3-phosphate acyltransferase epsilon (AGPAT5, Q9NUQ2)

## Metabolites
CDP-DG(i-14:0/i-14:0); CDP-DG(i-19:0/i-21:0); CL(i-14:0/i-14:0/i-19:0/i-21:0); Coenzyme A; Cytidine monophosphate; Cytidine triphosphate; Dihydroxyacetone phosphate; Glycerol 3-phosphate; Hydrogen Ion; Isotetradecanoyl-CoA; LPA(i-14:0/0:0); NAD; NADH; PA(i-14:0/i-14:0); PG(i-14:0/i-14:0); PGP(i-14:0/i-14:0); Phosphate; Pyrophosphate; Water

## References
PMID 16678169, PMID 21173190, PMID 22409430, PMID 18238778, PMID 16460752, PMID 24549054, PMID 7772607, PMID 14702039, PMID 17974005